Cardiolipin Biosynthesis CL(10:0/13:0/i-15:0/i-15:0) (SMP0599180)

Organism: Rattus norvegicus
Category: Metabolite Pathway / Metabolic
Propagated by homology from SMP0177319

Summary
Cardiolipin (CL) is an important component of the inner mitochondrial membrane where it constitutes about 20% of the total lipid composition. It is essential for the optimal function of numerous enzymes that are involved in mitochondrial energy metabolism (Wikipedia). Cardiolipin biosynthesis occurs mainly in the mitochondria, but there also exists an alternative synthesis route for CDP-diacylglycerol that takes place in the endoplasmic reticulum. This second route may supplement this pathway. All membrane-localized enzymes are coloured dark green in the image. First, dihydroxyacetone phosphate (or glycerone phosphate) from glycolysis is used by the cytosolic enzyme glycerol-3-phosphate dehydrogenase [NAD(+)] to synthesize sn-glycerol 3-phosphate. Second, the mitochondrial outer membrane enzyme glycerol-3-phosphate acyltransferase esterifies an acyl-group to the sn-1 position of sn-glycerol 3-phosphate to form 1-acyl-sn-glycerol 3-phosphate (lysophosphatidic acid or LPA). Third, the enzyme 1-acyl-sn-glycerol-3-phosphate acyltransferase converts LPA into phosphatidic acid (PA or 1,2-diacyl-sn-glycerol 3-phosphate) by esterifying an acyl-group to the sn-2 position of the glycerol backbone. PA is then transferred to the inner mitochondrial membrane to continue cardiolipin synthesis. Fourth, magnesium-dependent phosphatidate cytidylyltransferase catalyzes the conversion of PA into CDP-diacylglycerol. Fifth, CDP-diacylglycerol--glycerol-3-phosphate 3-phosphatidyltransferase synthesizes phosphatidylglycerophosphate (PGP). Sixth, phosphatidylglycerophosphatase and protein-tyrosine phosphatase dephosphorylates PGP to form phosphatidylglycerol (PG). Last, cardiolipin synthase catalyzes the synthesis of cardiolipin by transferring a phosphatidyl group from a second CDP-diacylglycerol to PG. It requires a divalent metal cation cofactor.

References
PMID 15057822, PMID 22673903, PMID 15489334, PMID 15632090